EMBL GEMs Lactobacillus vaccinostercus DSM 20634: Glutamate metabolism
Organism: Lactobacillus vaccinostercus DSM 20634
3 reactions and 4 genes.
The model file names no subsystems; reactions are grouped by the subsystem or pathway that their identifiers have in BiGG, VMH, KEGG or MetaCyc, so a group may be only a fragment of its pathway.

- ATP + L-Glutamate + Ammonium → ADP + L-Glutamine + H+ + Phosphate in the cytosol. Glutamine synthetase (EC 6.3.1.2), encoded by WP_057777842.1.
- 2-Oxoglutarate + L-Glutamine + H+ + Nicotinamide adenine dinucleotide phosphate - reduced → 2 L-Glutamate + Nicotinamide adenine dinucleotide phosphate in the cytosol. Glutamate synthase (NADPH) (EC 1.4.1.13), encoded by WP_057778897.1 and WP_057778899.1.
- L-Glutamate + H2O + Nicotinamide adenine dinucleotide phosphate ⇌ 2-Oxoglutarate + H+ + Nicotinamide adenine dinucleotide phosphate - reduced + Ammonium in the cytosol. Glutamate dehydrogenase (NADP) (EC 1.4.1.4), encoded by WP_057777671.1.